One subsystem of GCF_001425355 (apachecolab/GEM-Generation-Pipeline), a genome-scale metabolic model of an organism or community that the file does not name: 82 reactions and 5 genes.
The model file names no subsystems; reactions are grouped by the subsystem or pathway that their identifiers have in BiGG, VMH, KEGG or MetaCyc, so a group may be only a fragment of its pathway.

reaction | equation | compartment | EC | gene rule | PMID
Acetate transport via diffusion (extracellular to periplasm) | Acetate [extracellular space] ⇌ Acetate [periplasm] | several | - | WP_055983333.1 or WP_082504943.1 | -
Butyrate transport via diffusion (extracellular to periplasm) | Butyrate (n-C4:0) [extracellular space] ⇌ Butyrate (n-C4:0) [periplasm] | several | - | WP_055983333.1 or WP_082504943.1 | -
Calcium (Ca+2) transport via diffusion (extracellular to periplasm) | Calcium [extracellular space] ⇌ Calcium [periplasm] | several | 3.6.3.8 | WP_055983333.1 or WP_082504943.1 | -
Cadmium (Cd+2) transport via diffusion (extracellular to periplasm) | Cadmium [extracellular space] ⇌ Cadmium [periplasm] | several | - | WP_055983333.1 or WP_082504943.1 | -
Chloride (Cl-1) transport via diffusion (extracellular to periplasm) | Chloride [extracellular space] ⇌ Chloride [periplasm] | several | - | WP_055983333.1 or WP_082504943.1 | -
CO2 transport via diffusion (extracellular to periplasm) | CO2 [extracellular space] ⇌ CO2 [periplasm] | several | - | WP_055983333.1 or WP_082504943.1 (can also be spontaneous) | -
Cobalt (Co+2) transport via diffusion (extracellular to periplasm) | Co2+ [extracellular space] ⇌ Co2+ [periplasm] | several | - | WP_055983333.1 or WP_082504943.1 | -
Copper (Cu+2) transport via diffusion (extracellular to periplasm) | Copper [extracellular space] ⇌ Copper [periplasm] | several | - | WP_055983333.1 or WP_082504943.1 | -
Ethanol transport via diffusion (extracellular to periplasm) | Ethanol [extracellular space] ⇌ Ethanol [periplasm] | several | - | WP_055983333.1 or WP_082504943.1 | -
Iron (II) transport via diffusion (extracellular to periplasm) | Fe2+ [extracellular space] ⇌ Fe2+ [periplasm] | several | - | WP_055983333.1 or WP_055984336.1 or WP_082504943.1 | -
Iron (III) transport via diffusion (extracellular to periplasm) | Iron (Fe3+) [extracellular space] ⇌ Iron (Fe3+) [periplasm] | several | - | WP_055983333.1 or WP_082504943.1 | -
Formate transport via diffusion (extracellular to periplasm) | Formate [extracellular space] ⇌ Formate [periplasm] | several | - | WP_055983333.1 or WP_082504943.1 | -
D-galacturonate transport via diffusion (extracellular to periplasm) | D-Galacturonate [extracellular space] ⇌ D-Galacturonate [periplasm] | several | - | WP_055983333.1 or WP_082504943.1 | -
D-glucuronat transport via diffusion (extracellular to periplasm) | D-Glucuronate [extracellular space] ⇌ D-Glucuronate [periplasm] | several | - | WP_055983333.1 or WP_082504943.1 | -
Glycerol transport via diffusion (extracellular to periplasm) | Glycerol [extracellular space] ⇌ Glycerol [periplasm] | several | - | WP_055983333.1 or WP_082504943.1 | -
Hydrogen peroxide transport via diffusion (external) | Hydrogen peroxide [extracellular space] ⇌ Hydrogen peroxide [periplasm] | several | - | none (spontaneous) | -
H2O transport via diffusion (extracellular to periplasm) | H2O [extracellular space] ⇌ H2O [periplasm] | several | - | WP_055982955.1 or WP_055983333.1 or WP_082504943.1 (can also be spontaneous) | -
Hydrogen transport via diffusion (extracellular to periplasm) | Hydrogen [extracellular space] ⇌ Hydrogen [periplasm] | several | - | WP_055983333.1 or WP_082504943.1 | -
Hexanoate transport via diffusion (extracellular to periplasm) | Hexanoate (n-C6:0) [extracellular space] ⇌ Hexanoate (n-C6:0) [periplasm] | several | - | WP_055985438.1 | -
Hypoxanthine transport via diffusion (extracellular to periplasm) | Hypoxanthine [extracellular space] ⇌ Hypoxanthine [periplasm] | several | - | WP_055983333.1 or WP_082504943.1 | -
Proton transport via diffusion (extracellular to periplasm) | H+ [extracellular space] ⇌ H+ [periplasm] | several | - | WP_055983333.1 or WP_082504943.1 | -
L-isoleucine transport via diffusion (extracellular to periplasm) | L-Isoleucine [extracellular space] ⇌ L-Isoleucine [periplasm] | several | - | WP_055983333.1 or WP_082504943.1 | -
Potassium transport via diffusion (extracellular to periplasm) | Potassium [extracellular space] ⇌ Potassium [periplasm] | several | - | WP_055983333.1 or WP_082504943.1 | -
L-leucine transport via diffusion (extracellular to periplasm) | L-Leucine [extracellular space] ⇌ L-Leucine [periplasm] | several | - | WP_055983333.1 or WP_082504943.1 | -
L-lysine transport via diffusion (extracellular to periplasm) | L-Lysine [extracellular space] ⇌ L-Lysine [periplasm] | several | - | WP_055983333.1 or WP_082504943.1 | -
Methanol transport via diffusion (extracellular to periplasm) | Methanol [extracellular space] ⇌ Methanol [periplasm] | several | - | WP_055983333.1 or WP_082504943.1 (can also be spontaneous) | -
Magnesium (Mg+2) transport via diffusion (extracellular to periplasm) | Magnesium [extracellular space] ⇌ Magnesium [periplasm] | several | - | WP_055983333.1 or WP_082504943.1 | -
Manganese (Mn+2) transport via diffusion (extracellular to periplasm) | Manganese [extracellular space] ⇌ Manganese [periplasm] | several | - | WP_055983333.1 or WP_082504943.1 | -
Sodium transport via diffusion (extracellular to periplasm) | Sodium [extracellular space] ⇌ Sodium [periplasm] | several | - | WP_055983333.1 or WP_082504943.1 | -
Ammonia transport via diffusion (extracellular to periplasm) | Ammonium [extracellular space] ⇌ Ammonium [periplasm] | several | - | WP_055983333.1 or WP_082504943.1 (can also be spontaneous) | -
Nickel transport via diffusion (extracellular to periplasm) | Nickel [extracellular space] ⇌ Nickel [periplasm] | several | - | WP_055983333.1 or WP_082504943.1 | -
Nitrite transport via diffusion (extracellular to periplasm) | Nitrite [extracellular space] ⇌ Nitrite [periplasm] | several | - | WP_055983333.1 or WP_082504943.1 | -
Nitrate transport via diffusion (extracellular to periplasm) | Nitrate [extracellular space] ⇌ Nitrate [periplasm] | several | - | WP_055983333.1 or WP_082504943.1 | -
Oxygen transport via diffusion (extracellular to periplasm) | O2 [extracellular space] ⇌ O2 [periplasm] | several | - | none (spontaneous) | -
Phosphate transport via diffusion (extracellular to periplasm) | Phosphate [extracellular space] ⇌ Phosphate [periplasm] | several | - | WP_055983333.1 or WP_082504943.1 | -
Propionate transport via diffusion | Propionate (n-C3:0) [extracellular space] ⇌ Propionate (n-C3:0) [periplasm] | several | - | WP_055983333.1 or WP_082504943.1 | -
Pyruvate transport via diffusion (extracellular to periplasm) | Pyruvate [extracellular space] ⇌ Pyruvate [periplasm] | several | - | WP_055983333.1 or WP_082504943.1 | -
Sulfite transport via diffusion (extracellular to periplasm) | Sulfite [extracellular space] ⇌ Sulfite [periplasm] | several | - | WP_055983333.1 or WP_082504943.1 | -
Sulfate transport via diffusion (extracellular to periplasm) | Sulfate [extracellular space] ⇌ Sulfate [periplasm] | several | - | WP_055983333.1 or WP_082504943.1 | -
Thiosulfate transport via diffusion (extracellular to periplasm) | Thiosulfate [extracellular space] ⇌ Thiosulfate [periplasm] | several | - | WP_055983333.1 or WP_082504943.1 | -
L-valine transport via diffusion (extracellular to periplasm) | L-Valine [extracellular space] ⇌ L-Valine [periplasm] | several | - | WP_055983333.1 or WP_082504943.1 | -
Zinc (Zn+2) transport via diffusion (extracellular to periplasm) | Zinc [extracellular space] ⇌ Zinc [periplasm] | several | - | WP_055983333.1 or WP_082504943.1 | -
Boundary reactions, extracellular space, both ways: L-alanine-D-glutamate-meso-2,6-diaminoheptanedioate; L-alanine-D-glutamate-meso-2,6-diaminoheptanedioate-D-alanine; 2-Oxoglutarate; N-Acetyl-D-glucosamine(anhydrous)N-Acetylmuramic acid; L-Asparagine; L-Aspartate; Choline; Cellobiose; Chloramphenicol; L-Carnitine; Cytidine; Deoxyguanosine; Deoxyinosine; Doxorubicin; L-Fucose; Fusidic acid; L-Glutamine; L-Glutamate; Glycine betaine; L-Histidine; Indole; L-alanine-D-glutamate; L-alanine-L-glutamate; L-Lyxose; D-Methionine; L-Methionine; NMN; Phenylacetaldehyde; Phenethylamine; L-Prolinylglycine; L-Proline; D-Ribose; L-Rhamnose; Salmochelin-SX; Shikimate; Thymidine; Trehalose; Tetracycline; Xanthosine; D-Xylose.

Subsystem: Transport, Outer Membrane Porin